Lipopolysaccharide biosynthesis in Megasphaera sp. NM10
Subsystem of 1273103.0 (lanl/friendlyNets), a genome-scale metabolic model of Megasphaera sp. NM10. It holds 17 reactions and 16 genes.
The model file names no subsystems; reactions are grouped by the subsystem or pathway that their identifiers have in BiGG, VMH, KEGG or MetaCyc, so a group may be only a fragment of its pathway.

- H2O + Phosphoenolpyruvate + D-Arabinose5-phosphate -> 3-Deoxy-D-manno-octulosonate8-phosphate + Phosphate in the cytosol. phosphoenolpyruvate:D-arabinose-5-phosphate C-(1-carboxyvinyl)transferase (phosphate-hydrolysing, 2-carboxy-2-oxoethyl-forming) (EC 2.5.1.55, 4.1.2.16), encoded by EPP17907.1.
- H2O + 3-Deoxy-D-manno-octulosonate8-phosphate -> KDO + Phosphate in the cytosol. 3-Deoxy-D-manno-octulosonate-8-phosphate 8-phosphohydrolase (EC 3.1.3.45), encoded by EPP17905.1.
- Sedoheptulose7-phosphate <-> D-Glycero-D-manno-heptose7-phosphate in the cytosol. D-glycero-beta-D-manno-heptose-7-phosphate aldose-ketose-isomerase (EC 5.3.1.28), encoded by EPP14562.1.
- D-Glycero-D-manno-heptose7-phosphate + ATP -> D-Glycero-D-manno-heptose1-7-bisphosphate + ADP + H+ in the cytosol. ATP:D-glycero-beta-D-manno-heptose 7-phosphate 1-phosphotransferase (EC 2.7.1.167), encoded by EPP18163.1 or EPP18163.1.
- H2O + D-Glycero-D-manno-heptose1-7-bisphosphate -> D-Glycero-D-manno-heptose1-phosphate + Phosphate in the cytosol. D-glycero-beta-D-manno-heptose 1,7-bisphosphate 7-phosphohydrolase (EC 3.1.3.82), encoded by EPP18161.1.
- ATP + D-Glycero-D-manno-heptose1-phosphate -> ADP-D-glycero-D-manno-heptose + PPi in the cytosol. ATP:D-glycero-beta-D-manno-heptose 1-phosphate adenylyltransferase (EC 2.7.7.70), encoded by EPP18163.1 or EPP18163.1.
- ADP-D-glycero-D-manno-heptose <-> ADP-L-glycero-D-manno-heptose in the cytosol. ADP-D-glycero-D-manno-heptose 6-epimerase (EC 5.1.3.20), encoded by EPP18162.1.
- UDP-N-acetylglucosamine + H+ + HMA -> UDP-3-O-(beta-hydroxymyristoyl)-N-acetylglucosamine + ACP in the cytosol. (R)-3-Hydroxytetradecanoly-[acyl-carrier-protein]:UDP-N-acetyl-glucosamine 3-O-(3-hydroxytetradecanoyl)transferase (EC 2.3.1.129), encoded by EPP17913.1 or EPP17890.1.
- UDP-3-O-(beta-hydroxymyristoyl)-N-acetylglucosamine + H2O <-> Acetate + UDP-3-O-(beta-hydroxymyristoyl)-D-glucosamine in the cytosol. UDP-3-O-[(3R)-3-hydroxymyristoyl]-N-acetylglucosamine amidohydrolase (EC 3.5.1.108), encoded by EPP17915.1.
- UDP-3-O-(beta-hydroxymyristoyl)-D-glucosamine + HMA -> UDP-2,3-bis(3-hydroxytetradecanoyl)glucosamine + ACP in the cytosol. (3R)-3-hydroxymyristoyl-[acyl-carrier protein]:UDP-3-O-[(3R)-3-hydroxymyristoyl]-alpha-D-glucosamine N-acetyltransferase (EC 2.3.1.191), encoded by EPP19038.1.
- UDP-2,3-bis(3-hydroxytetradecanoyl)glucosamine + Lipid X <-> UDP + Lipid A disaccharide in the cytosol. UDP-2,3-bis(3-hydroxytetradecanoyl)glucosamine:2,3-bis-(3-hydroxytetradecanoyl)-alpha-D-glucosaminyl-1-phosphate 2,3-bis(3-hydroxytetradecanoyl)-glucosaminyltransferase (EC 2.4.1.182), encoded by EPP17911.1.
- Lipid A disaccharide + ATP -> Lipid IV(A) + ADP + H+ in the cytosol. ATP:2,3,2',3'-tetrakis(3-hydroxytetradecanoyl)-D-glucosaminyl-beta-D-1,6-glucosaminyl-alpha-phosphate 4-O'-phosphotransferase (EC 2.7.1.130), encoded by EPP17908.1.
- CMP-KDO + Lipid IV(A) <-> CMP + H+ + KDO-lipid IV(A) in the cytosol. CMP-3-deoxy-D-manno-oct-2-ulosonate:lipid IVA 3-deoxy-D-manno-oct-2-ulosonate transferase (EC 2.4.99.12), encoded by EPP17909.1.
- CMP-KDO + KDO-lipid IV(A) <-> CMP + H+ + kdo2-lipid iva in the cytosol. CMP-3-deoxy-D-manno-oct-2-ulosonate:(KDO)-lipid IVA 3-deoxy-D-manno-oct-2-ulosonate transferase (EC 2.4.99.13), encoded by EPP17909.1.
- kdo2-lipid iva + Dodecanoyl-ACP -> Lauroyl-KDO2-lipid IV(A) + ACP in the cytosol. Endotoxin Synthesis (lauroyl transferase) (EC 2.3.1.-, 2.3.1.241), encoded by EPP19037.1 or EPP17904.1.
- H2O + UDP-2,3-bis(3-hydroxytetradecanoyl)glucosamine -> 2 H+ + UMP + Lipid X in the cytosol. UDP-2,3-bis[(3R)-3-hydroxymyristoyl]-alpha-D-glucosamine 2,3-bis[(3R)-3-hydroxymyristoyl]-beta-D-glucosaminyl 1-phosphate phosphohydrolase (EC 3.6.1.54), encoded by EPP17912.1.
- Sedoheptulose7-phosphate <-> (5R)-5-[(1R)-1-hydroxy-2-(phosphonatooxy)ethyl]-alpha-D-lyxopyranose in the cytosol. D-glycero-alpha-D-manno-heptose 7-phosphate aldose-ketose-isomerase (EC 5.3.1.28), encoded by EPP14562.1.